thiamine formation from pyrithiamine and oxythiamine (yeast) in Ectocarpus
Subsystem of phaeogem Ectocarpus sp6 SP, a genome-scale metabolic model of Ectocarpus. It holds 4 reactions and 6 genes.

1. ATP:4-amino-5-hydroxymethyl-2-methylpyrimidine 5-phosphotransferase
   ATP + 4-amino-2-methyl-5-pyrimidinemethanol → H+ + ADP + 4-amino-2-methyl-5-(phosphooxymethyl)pyrimidine  (cytosol)
   Genes: (Ecto_sp6_S_contig33_9891_1) or (Ecto_sp6_S_contig121_2268_1)

2. ATP:4-amino-2-methyl-5-phosphomethylpyrimidine phosphotransferase
   4-amino-2-methyl-5-(phosphooxymethyl)pyrimidine + ATP → 4-amino-2-methyl-5-(diphosphooxymethyl)pyrimidine + ADP  (cytosol)
   Genes: (Ecto_sp6_S_contig121_2268_1) or (Ecto_sp6_S_contig33_9891_1)

3. 2-Methyl-4-amino-5-hydroxymethylpyrimidine-diphosphate:4-methyl-5-
   4-methyl-5-(2-phosphooxyethyl)thiazole + 4-amino-2-methyl-5-(diphosphooxymethyl)pyrimidine + H+ → thiamine phosphate + diphosphate  (cytosol)
   Genes: (Ecto_sp6_S_contig33_9891_1) or (Ecto_sp6_S_contig350_10492_1 and Ecto_sp6_S_contig9_18310_1)

4. ATP:4-methyl-5-(2-hydroxyethyl)-thiazole 2-phosphotransferase
   ATP + 5-(2-hydroxyethyl)-4-methylthiazole → H+ + ADP + 4-methyl-5-(2-phosphooxyethyl)thiazole  (cytosol)
   Genes: Ecto_sp6_S_contig304_9326_1 and Ecto_sp6_S_contig39_11150_1